Unassigned in Staphylococcus aureus A9299
Subsystem of AGORA2 Staphylococcus aureus A9299, a genome-scale metabolic model of Staphylococcus aureus A9299, version 2.01. It holds 5 reactions and 4 genes.

1. Propanoate:CoA ligase (AMP-forming) irreversible (r0318i)
   ATP + proton + Propionate => Propinol adenylate + Diphosphate  (cytosol)
   Genes: SAKG_RS12485

2. Propinol Adenylate:Coa Ligase (AMP-Forming) Ec:6.2.1.17 Ec:6.2.1.1 (r0220)
   Propinol adenylate + Coenzyme A <=> AMP + proton + Propanoyl-CoA  (cytosol)
   Genes: SAKG_RS12485

3. ATP:(R)-Glycerate 3-Phosphotransferase Ec:2.7.1.31 (r0339)
   ATP + D-glycerate => 3-Phospho-D-glycerate + ADP + proton  (cytosol)
   Genes: SAKG_RS06930 or SAKG_RS16485

4. Isocitrate:NADP+ Oxidoreductase (Decarboxylating) Ec:1.1.1.42 (r0422)
   Isocitrate + Nicotinamide adenine dinucleotide phosphate <=> oxalatosuccinate(3-) + proton + Nicotinamide adenine dinucleotide phosphate - reduced  (cytosol)
   Genes: SAKG_RS12295

5. Oxalosuccinate:NADP+ Oxidoreductase (Decarboxylating) Ec:1.1.1.42 (r0082)
   oxalatosuccinate(3-) + proton => 2-Oxoglutarate + Carbon dioxide  (cytosol)
   Genes: SAKG_RS12295